One subsystem of AGORA2 Escherichia coli O26 H11 str CFSAN001629, a genome-scale metabolic model of Escherichia coli O26 H11 str CFSAN001629, version 2.01: 16 reactions and 16 genes.

- D-ribulose 5-phosphate(2-) ⇌ D-Arabinose 5-phosphate in the cytosol. arabinose-5-phosphate isomerase (EC 5.3.1.13), encoded by CFSAN001629_RS02385 or CFSAN001629_RS24705.
- D-Altronate → 2-Dehydro-3-deoxy-D-gluconate + H2O in the cytosol. altronate hydrolase (EC 4.2.1.7), encoded by CFSAN001629_RS22715.
- 2-Dehydro-3-deoxy-D-gluconate + ATP → 2-Dehydro-3-deoxy-D-gluconate 6-phosphate + ADP + H+ in the cytosol. 2-dehydro-3-deoxygluconokinase (EC 2.7.1.178, 2.7.1.45), encoded by CFSAN001629_RS02935.
- L-arabinose ⇌ L-Ribulose in the cytosol. L-arabinose isomerase (EC 5.3.1.4), encoded by CFSAN001629_RS20440.
- D-glucuronate ⇌ D-Fructuronate in the cytosol. glucuronate isomerase (D-glucuronate) (EC 5.3.1.12), encoded by CFSAN001629_RS22720.
- D-Mannonate + NAD+ ⇌ D-Fructuronate + H+ + NADH in the cytosol. Mannonate oxidoreductase (EC 1.1.1.57), encoded by CFSAN001629_RS21205.
- D-Galacturonate ⇌ D-Tagaturonate in the cytosol. glucuronate isomerase (D-galacturonate) (EC 5.3.1.12), encoded by CFSAN001629_RS22720.
- D-Altronate + NAD+ ⇌ H+ + NADH + D-Tagaturonate in the cytosol. tagaturonate reductase (EC 1.1.1.58), encoded by CFSAN001629_RS08080.
- 3-keto-L-gulonate-6-phosphate + H+ → CO2 + L-Xylulose 5-phosphate in the cytosol. 3-keto-L-gulonate 6-phosphate decarboxylase (EC 4.1.1.85), encoded by CFSAN001629_RS12765.
- L-Ribulose 5-phosphate ⇌ L-Xylulose 5-phosphate in the cytosol. L-ribulose-5-phosphate 3-epimerase (EC 5.1.3.22, 5.-.-.-), encoded by 1232150.3.1747_38.peg or 1232150.3.2972_37.peg.
- D-Mannonate → 2-Dehydro-3-deoxy-D-gluconate + H2O in the cytosol. D-mannonate hydrolyase (EC 4.2.1.8), encoded by CFSAN001629_RS21210.
- L-Ribulose 5-phosphate ⇌ D-xylulose 5-phosphate(2-) in the cytosol. L-ribulose-phosphate 4-epimerase (EC 5.1.3.4), encoded by CFSAN001629_RS20445.
- ATP + L-xylulose ⇌ ADP + H+ + L-Xylulose 1-phosphate in the cytosol. Rhamnulokinase (EC 2.7.1.5), encoded by CFSAN001629_RS03195.
- aldehydo-D-xylose ⇌ D-xylulose in the cytosol. xylose isomerase (EC 5.3.1.5), encoded by CFSAN001629_RS13060.
- 3-dehydro-L-gulonate + NADP+ ⇌ (4R,5S)-4,5,6-trihydroxy-2,3-dioxohexanoate + H+ + NADPH in the cytosol. 3-Dehydro-L-gulonate:NAD+ 2-oxidoreductase (EC 1.1.1.130), encoded by CFSAN001629_RS13115.
- (4R,5S)-4,5,6-trihydroxy-2,3-dioxohexanoate + H+ + NADH → 3-dehydro-L-gulonate + NAD+ in the cytosol. 2,3 dioxo-L-gulonate reductase (EC 1.1.1.-), encoded by CFSAN001629_RS13115.

Subsystem: Pentose and glucuronate interconversions